Cardiolipin Biosynthesis CL(i-12:0/i-14:0/15:0/17:0) (SMP0389834)

Organism: Homo sapiens
Category: Metabolite Pathway / Metabolic

Reactions among these elements:
1. Dihydroxyacetone phosphate + NADH => Glycerol 3-phosphate + NAD; catalysed by Glycerol-3-phosphate dehydrogenase [NAD(+)], cytoplasmic (GPD1)
2. Isododecanoyl-CoA + Glycerol 3-phosphate => Coenzyme A + LysoPA(i-12:0/0:0); catalysed by Glycerol-3-phosphate acyltransferase (GPAM)
3. LysoPA(i-12:0/0:0) + Isotetradecanoyl-CoA => PA(i-12:0/i-14:0) + Coenzyme A; catalysed by 1-Acyl-sn-glycerol-3-phosphate acyltransferase epsilon (AGPAT5)
4. Cytidine triphosphate + PA(i-12:0/i-14:0) => Pyrophosphate + CDP-DG(i-12:0/i-14:0); catalysed by Phosphatidate cytidylyltransferase 2 (CDS2)
5. CDP-DG(i-12:0/i-14:0) + Glycerol 3-phosphate => PGP(i-12:0/i-14:0) + Cytidine monophosphate; catalysed by CDP-diacylglycerol--glycerol-3-phosphate 3-phosphatidyltransferase, mitochondrial (PGS1)

Proteins:
Glycerol-3-phosphate dehydrogenase [NAD(+)], cytoplasmic (GPD1, P21695); 1-Acyl-sn-glycerol-3-phosphate acyltransferase epsilon (AGPAT5, Q9NUQ2); Phosphatidate cytidylyltransferase 2 (CDS2, O95674); CDP-diacylglycerol--glycerol-3-phosphate 3-phosphatidyltransferase, mitochondrial (PGS1, Q32NB8); Phosphatidylglycerophosphatase and protein-tyrosine phosphatase 1 (PTPMT1, Q8WUK0); Cardiolipin synthase (CRLS1, Q9UJA2)

Metabolites:
CDP-DG(i-12:0/i-14:0); Cytidine monophosphate; Cytidine triphosphate; Dihydroxyacetone phosphate; Glycerol 3-phosphate; Isododecanoyl-CoA; Isotetradecanoyl-CoA; LysoPA(i-12:0/0:0); NAD; NADH; PA(i-12:0/i-14:0); PG(16:0/16:0); PGP(i-12:0/i-14:0)

Description:
Cardiolipin (CL) is an important component of the inner mitochondrial membrane where it constitutes about 20% of the total lipid composition. It is essential for the optimal function of numerous enzymes that are involved in mitochondrial energy metabolism (Wikipedia). Cardiolipin biosynthesis occurs mainly in the mitochondria, but there also exists an alternative synthesis route for CDP-diacylglycerol that takes place in the endoplasmic reticulum. This second route may supplement this pathway. All membrane-localized enzymes are coloured dark green in the image. First, dihydroxyacetone phosphate (or glycerone phosphate) from glycolysis is used by the cytosolic enzyme glycerol-3-phosphate dehydrogenase [NAD(+)] to synthesize sn-glycerol 3-phosphate. Second, the mitochondrial outer membrane enzyme glycerol-3-phosphate acyltransferase esterifies an acyl-group to the sn-1 position of sn-glycerol 3-phosphate to form 1-acyl-sn-glycerol 3-phosphate (lysophosphatidic acid or LPA). Third, the enzyme 1-acyl-sn-glycerol-3-phosphate acyltransferase converts LPA into phosphatidic acid (PA or 1,2-diacyl-sn-glycerol 3-phosphate) by esterifying an acyl-group to the sn-2 position of the glycerol backbone. PA is then transferred to the inner mitochondrial membrane to continue cardiolipin synthesis. Fourth, magnesium-dependent phosphatidate cytidylyltransferase catalyzes the conversion of PA into CDP-diacylglycerol. Fifth, CDP-diacylglycerol--glycerol-3-phosphate 3-phosphatidyltransferase synthesizes phosphatidylglycerophosphate (PGP). Sixth, phosphatidylglycerophosphatase and protein-tyrosine phosphatase dephosphorylates PGP to form phosphatidylglycerol (PG). Last, cardiolipin synthase catalyzes the synthesis of cardiolipin by transferring a phosphatidyl group from a second CDP-diacylglycerol to PG. It requires a divalent metal cation cofactor.

References:
PMID 16678169, PMID 21173190, PMID 22409430, PMID 18238778, PMID 16460752, PMID 24549054, PMID 7772607, PMID 14702039, PMID 17974005